Nucleotide metabolism - Mycobacterium haemophilum
KEGG pathway mhad01232
Organism: Mycobacterium haemophilum (Prokaryotes > Bacteria > Actinomycetota > Mycobacterium)
Derived from the reference map by orthology, which does not show that the pathway is active here.
Class: Pathway map

Deoxyribonucleotide biosynthesis, ADP/GDP/CDP/UDP => dATP/dGTP/dCTP/dUTP (module M00053, complete in this genome)
1) ADP => dADP. dADP + Thioredoxin disulfide + H2O <=> Thioredoxin + ADP (R02017, EC 1.17.4.1). Catalysed by ribonucleoside-diphosphate reductase alpha chain: B586_06130, B586_15905; ribonucleoside-diphosphate reductase beta chain: B586_01140, B586_15890.
2) dADP <=> dATP. ATP + dADP <=> ADP + dATP (R01137, EC 2.7.4.6). Catalysed by nucleoside-diphosphate kinase: B586_08900.
3) New starting compound: GDP => dGDP. dGDP + Thioredoxin disulfide + H2O <=> GDP + Thioredoxin (R02019, EC 1.17.4.1). Catalysed by ribonucleoside-diphosphate reductase alpha chain: B586_06130, B586_15905; ribonucleoside-diphosphate reductase beta chain: B586_01140, B586_15890.
4) dGDP <=> dGTP. ATP + dGDP <=> ADP + dGTP (R01857, EC 2.7.4.6). Catalysed by nucleoside-diphosphate kinase: B586_08900.
5) New starting compound: CDP => dCDP. dCDP + Thioredoxin disulfide + H2O <=> Thioredoxin + CDP (R02024, EC 1.17.4.1). Catalysed by ribonucleoside-diphosphate reductase alpha chain: B586_06130, B586_15905; ribonucleoside-diphosphate reductase beta chain: B586_01140, B586_15890.
6) dCDP <=> dCTP. ATP + dCDP <=> ADP + dCTP (R02326, EC 2.7.4.6). Catalysed by nucleoside-diphosphate kinase: B586_08900.
7) New starting compound: UDP <=> dUDP. dUDP + Thioredoxin disulfide + H2O <=> Thioredoxin + UDP (R02018, EC 1.17.4.1). Catalysed by ribonucleoside-diphosphate reductase alpha chain: B586_06130, B586_15905; ribonucleoside-diphosphate reductase beta chain: B586_01140, B586_15890.
8) dUDP <=> dUTP. ATP + dUDP <=> ADP + dUTP (R02331, EC 2.7.4.6). Catalysed by nucleoside-diphosphate kinase: B586_08900.

Pyrimidine deoxyribonucleotide biosynthesis, UDP => dTTP (module M00938, complete in this genome)
1) UDP <=> dUDP. Reaction R02018 (B586_06130, B586_15905, B586_01140, B586_15890), as in step 7 of module M00053.
2) dUDP <=> dUTP. Reaction R02331 (B586_08900), as in step 8 of module M00053.
3) dUTP => dUMP. dUTP + H2O <=> dUMP + Diphosphate (R02100, EC 3.6.1.23). Catalysed by dUTP diphosphatase: B586_14510.
4) dUMP => dTMP. dUMP + 5,10-Methylenetetrahydrofolate <=> Dihydrofolate + dTMP (R02101, EC 2.1.1.45). Catalysed by thymidylate synthase: B586_14840. Alternatively: 5,10-Methylenetetrahydrofolate + dUMP + NADPH + H+ <=> Tetrahydrofolate + dTMP + NADP+ (R06613, EC 2.1.1.148). Catalysed by thymidylate synthase (FAD): thyX (B586_14800).
5) dTMP => dTDP. ATP + dTMP <=> ADP + dTDP (R02094, EC 2.7.4.9). Catalysed by dTMP kinase: B586_17420.
6) dTDP <=> dTTP. ATP + dTDP <=> ADP + dTTP (R02093, EC 2.7.4.6). Catalysed by nucleoside-diphosphate kinase: B586_08900.

Guanine ribonucleotide biosynthesis, IMP => GDP,GTP (module M00050, complete in this genome)
1) IMP => Xanthosine 5'-phosphate. IMP + NAD+ + H2O <=> Xanthosine 5'-phosphate + NADH + H+ (R01130, EC 1.1.1.205). Catalysed by IMP dehydrogenase: B586_18170, B586_18175.
2) Xanthosine 5'-phosphate => GMP. ATP + Xanthosine 5'-phosphate + Ammonia <=> AMP + Diphosphate + GMP (R01230, EC 6.3.5.2). Catalysed by GMP synthase (glutamine-hydrolysing): B586_18140. Alternatively: ATP + Xanthosine 5'-phosphate + L-Glutamine + H2O <=> AMP + Diphosphate + GMP + L-Glutamate (R01231, EC 6.3.5.2). Catalysed by GMP synthase (glutamine-hydrolysing): B586_18140.
3) GMP <=> GDP. ATP + GMP <=> ADP + GDP (R00332, EC 2.7.4.8). Catalysed by guanylate kinase: B586_13550.
4) GDP <=> GTP. ATP + GDP <=> ADP + GTP (R00330, EC 2.7.4.6). Catalysed by nucleoside-diphosphate kinase: B586_08900.

Pyrimidine ribonucleotide biosynthesis, UMP => UDP/UTP,CDP/CTP (module M00052, complete in this genome)
1) UMP <=> UDP. ATP + UMP <=> ADP + UDP (R00158, EC 2.7.4.22). Catalysed by uridylate kinase: pyrH (B586_15195).
2) UDP <=> UTP. ATP + UDP <=> ADP + UTP (R00156, EC 2.7.4.6). Catalysed by nucleoside-diphosphate kinase: B586_08900.
3) UTP => CTP. ATP + UTP + Ammonia <=> ADP + Orthophosphate + CTP (R00571, EC 6.3.4.2). Catalysed by CTP synthase: B586_12320. Alternatively: ATP + UTP + L-Glutamine + H2O <=> ADP + Orthophosphate + CTP + L-Glutamate (R00573, EC 6.3.4.2). Catalysed by CTP synthase: B586_12320.
4) CTP <=> CDP. ATP + CDP <=> ADP + CTP (R00570, EC 2.7.4.6). Catalysed by nucleoside-diphosphate kinase: B586_08900.

Adenine ribonucleotide biosynthesis, IMP => ADP,ATP (module M00049, complete in this genome)
1) IMP => N6-(1,2-Dicarboxyethyl)-AMP. GTP + IMP + L-Aspartate <=> GDP + Orthophosphate + N6-(1,2-Dicarboxyethyl)-AMP (R01135, EC 6.3.4.4). Catalysed by adenylosuccinate synthase: B586_00410.
2) N6-(1,2-Dicarboxyethyl)-AMP => AMP. N6-(1,2-Dicarboxyethyl)-AMP <=> Fumarate + AMP (R01083, EC 4.3.2.2). Catalysed by adenylosuccinate lyase: B586_05215.
3) AMP <=> ADP. ATP + AMP <=> 2 ADP (R00127, EC 2.7.4.3). Catalysed by adenylate kinase: B586_18560.
4) ADP <=> ATP. ATP + NDP <=> ADP + Nucleoside triphosphate (R00331, EC 2.7.4.6). Catalysed by nucleoside-diphosphate kinase: B586_08900.

Further reactions
  Adenosine => Inosine. Adenosine + H2O <=> Inosine + Ammonia (R01560, EC 3.5.4.4). Catalysed by adenosine deaminase: B586_17880; purine-nucleoside/S-methyl-5'-thioadenosine phosphorylase / adenosine deaminase: B586_10385.
  Inosine <=> Hypoxanthine. Inosine + Orthophosphate <=> Hypoxanthine + alpha-D-Ribose 1-phosphate (R01863, EC 2.4.2.1). Catalysed by purine-nucleoside phosphorylase: B586_17760; purine-nucleoside/S-methyl-5'-thioadenosine phosphorylase / adenosine deaminase: B586_10385.
  Guanosine <=> Guanine. Guanosine + Orthophosphate <=> Guanine + alpha-D-Ribose 1-phosphate (R02147, EC 2.4.2.1). Catalysed by purine-nucleoside phosphorylase: B586_17760; purine-nucleoside/S-methyl-5'-thioadenosine phosphorylase / adenosine deaminase: B586_10385.
  Adenine <=> AMP. AMP + Diphosphate <=> Adenine + 5-Phospho-alpha-D-ribose 1-diphosphate (R00190, EC 2.4.2.7). Catalysed by adenine phosphoribosyltransferase: B586_13890.
  Hypoxanthine => IMP. IMP + Diphosphate <=> Hypoxanthine + 5-Phospho-alpha-D-ribose 1-diphosphate (R01132, EC 2.4.2.8). Catalysed by hypoxanthine phosphoribosyltransferase: B586_04205.
  GMP => IMP. IMP + Ammonia + NADP+ <=> GMP + NADPH + H+ (R01134, EC 1.7.1.7). Catalysed by GMP reductase: B586_11760.
  dGTP => Deoxyguanosine. dGTP + H2O <=> Deoxyguanosine + Triphosphate (R01856, EC 3.1.5.1). Catalysed by dGTPase: B586_09365.
  Deoxyguanosine <=> Guanine. Deoxyguanosine + Orthophosphate <=> Guanine + 2-Deoxy-D-ribose 1-phosphate (R01969, EC 2.4.2.1). Catalysed by purine-nucleoside phosphorylase: B586_17760.
  Guanine => GMP. GMP + Diphosphate <=> Guanine + 5-Phospho-alpha-D-ribose 1-diphosphate (R01229, EC 2.4.2.8). Catalysed by hypoxanthine phosphoribosyltransferase: B586_04205.
  dGMP <=> dGDP. ATP + dGMP <=> ADP + dGDP (R02090, EC 2.7.4.8). Catalysed by guanylate kinase: B586_13550.
  Uracil => UMP. UMP + Diphosphate <=> Uracil + 5-Phospho-alpha-D-ribose 1-diphosphate (R00966, EC 2.4.2.9). Catalysed by uracil phosphoribosyltransferase: B586_17770; pyrimidine operon attenuation protein / uracil phosphoribosyltransferase: B586_13630.
  Uridine <=> Uracil. Uridine + Orthophosphate <=> Uracil + alpha-D-Ribose 1-phosphate (R01876, EC 2.4.2.3). Catalysed by uridine phosphorylase: B586_05575.
  CMP <=> CDP. ATP + CMP <=> ADP + CDP (R00512, EC 2.7.4.25). Catalysed by CMP/dCMP kinase: B586_12270.
  Cytidine => Uridine. Cytidine + H2O <=> Uridine + Ammonia (R01878, EC 3.5.4.5). Catalysed by cytidine deaminase: B586_05585.
  dUMP => dUDP. ATP + dUMP <=> ADP + dUDP (R02098, EC 2.7.4.9). Catalysed by dTMP kinase: B586_17420.
  dCMP <=> dCDP. ATP + dCMP <=> ADP + dCDP (R01665, EC 2.7.4.25). Catalysed by CMP/dCMP kinase: B586_12270.
  Deoxycytidine => Deoxyuridine. Deoxycytidine + H2O <=> Deoxyuridine + Ammonia (R02485, EC 3.5.4.5). Catalysed by cytidine deaminase: B586_05585.
  dCTP => dUTP. dCTP + H2O <=> dUTP + Ammonia (R02325, EC 3.5.4.13). Catalysed by dCTP deaminase: B586_00675.
  dTTP => dTMP. dTTP + H2O <=> dTMP + Diphosphate (R11323, EC 3.6.1.-). Catalysed by nucleoside triphosphate pyrophosphatase: B586_17650.
  Inosine => Hypoxanthine. Inosine + H2O <=> Hypoxanthine + D-Ribose (R01770, EC 3.2.2.1). Catalysed by purine nucleosidase: B586_18110.
  Adenosine <=> AMP. ATP + Adenosine <=> ADP + AMP (R00185, EC 2.7.1.20). Catalysed by adenosine kinase: B586_10155.
  Adenosine => Adenine. Adenosine + H2O <=> Adenine + D-Ribose (R01245, EC 3.2.2.1). Catalysed by purine nucleosidase: B586_18110.
  Adenosine <=> Adenine. Adenosine + Orthophosphate <=> Adenine + alpha-D-Ribose 1-phosphate (R01561, EC 2.4.2.1). Catalysed by purine-nucleoside phosphorylase: B586_17760; purine-nucleoside/S-methyl-5'-thioadenosine phosphorylase / adenosine deaminase: B586_10385.
  Xanthine => Xanthosine 5'-phosphate. Xanthosine 5'-phosphate + Diphosphate <=> Xanthine + 5-Phospho-alpha-D-ribose 1-diphosphate (R02142, EC 2.4.2.8). Catalysed by hypoxanthine phosphoribosyltransferase: B586_04205.
  Xanthosine => Xanthine. Xanthosine + H2O <=> Xanthine + D-Ribose (R02143, EC 3.2.2.1). Catalysed by purine nucleosidase: B586_18110.
  Xanthosine <=> Xanthine. Xanthosine + Orthophosphate <=> Xanthine + alpha-D-Ribose 1-phosphate (R02297, EC 2.4.2.1). Catalysed by purine-nucleoside phosphorylase: B586_17760.
  UTP => UMP. UTP + H2O <=> UMP + Diphosphate (R00662, EC 3.6.1.-). Catalysed by nucleoside triphosphate pyrophosphatase: B586_17650.
  CTP => CMP. CTP + H2O <=> CMP + Diphosphate (R00515, EC 3.6.1.-). Catalysed by nucleoside triphosphate pyrophosphatase: B586_17650.
  Guanosine => Guanine. Guanosine + H2O <=> Guanine + D-Ribose (R01677, EC 3.2.2.1). Catalysed by purine nucleosidase: B586_18110.
  XTP => Xanthosine 5'-phosphate. XTP + H2O <=> Xanthosine 5'-phosphate + Diphosphate (R02720, EC 3.6.1.66). Catalysed by XTP/dITP diphosphohydrolase: B586_08365.
  dIDP <=> dITP. ATP + dIDP <=> ADP + dITP (R03530, EC 2.7.4.6). Catalysed by nucleoside-diphosphate kinase: B586_08900.
  dITP => 2'-Deoxyinosine 5'-phosphate. dITP + H2O <=> 2'-Deoxyinosine 5'-phosphate + Diphosphate (R03531, EC 3.6.1.66). Catalysed by XTP/dITP diphosphohydrolase: B586_08365.
  Deoxyinosine <=> Hypoxanthine. Deoxyinosine + Orthophosphate <=> Hypoxanthine + 2-Deoxy-D-ribose 1-phosphate (R02748, EC 2.4.2.1). Catalysed by purine-nucleoside phosphorylase: B586_17760.
  IDP <=> ITP. ATP + IDP <=> ADP + ITP (R00722, EC 2.7.4.6). Catalysed by nucleoside-diphosphate kinase: B586_08900.
  dAMP <=> dADP. ATP + dAMP <=> ADP + dADP (R01547, EC 2.7.4.3). Catalysed by adenylate kinase: B586_18560.
  Deoxyadenosine => Deoxyinosine. Deoxyadenosine + H2O <=> Deoxyinosine + Ammonia (R02556, EC 3.5.4.4). Catalysed by adenosine deaminase: B586_17880.
  Deoxyadenosine <=> Adenine. Deoxyadenosine + Orthophosphate <=> Adenine + 2-Deoxy-D-ribose 1-phosphate (R02557, EC 2.4.2.1). Catalysed by purine-nucleoside phosphorylase: B586_17760.

Modules complete in this genome
  Adenine ribonucleotide biosynthesis, IMP => ADP,ATP (M00049)
  Guanine ribonucleotide biosynthesis, IMP => GDP,GTP (M00050)
  Pyrimidine ribonucleotide biosynthesis, UMP => UDP/UTP,CDP/CTP (M00052)
  Deoxyribonucleotide biosynthesis, ADP/GDP/CDP/UDP => dATP/dGTP/dCTP/dUTP (M00053)
  Pyrimidine deoxyribonucleotide biosynthesis, UDP => dTTP (M00938)
